A KEGG organism pathway
Organism: Sinorhizobium meliloti 2011 (Prokaryotes > Bacteria > Alphaproteobacteria > Sinorhizobium) (part 3 of 10)
Derived from the reference map by orthology, which does not show that the pathway is active here.

Reaction sequence 22
Step 3: 5-Hydroxyisourate <=> 5-Hydroxy-2-oxo-4-ureido-2,5-dihydro-1H-imidazole-5-carboxylate. 5-Hydroxyisourate + H2O <=> 5-Hydroxy-2-oxo-4-ureido-2,5-dihydro-1H-imidazole-5-carboxylate (R06601, EC 3.5.2.17). Catalysed by 5-hydroxyisourate hydrolase: SM2011_b20872, SM2011_b21285.
Step 4: 5-Hydroxy-2-oxo-4-ureido-2,5-dihydro-1H-imidazole-5-carboxylate <=> (S)-Allantoin. 5-Hydroxy-2-oxo-4-ureido-2,5-dihydro-1H-imidazole-5-carboxylate <=> (S)-Allantoin + CO2 (R06604, EC 4.1.1.97). Catalysed by 2-oxo-4-hydroxy-4-carboxy-5-ureidoimidazoline decarboxylase: SM2011_b20874.
Step 5: (S)-Allantoin <=> Allantoate. (S)-Allantoin + H2O <=> Allantoate (R02425, EC 3.5.2.5). Catalysed by allantoinase: SM2011_b20875, SM2011_b21284.
Step 6: Allantoate <=> Urea. Allantoate + H2O <=> (S)-Ureidoglycolate + Urea (R02422, EC 3.5.3.4). Catalysed by allantoicase: SM2011_b21283.

Reaction sequence 23
Step 1: D-Glucose 1-phosphate <=> ADP-glucose. ATP + D-Glucose 1-phosphate <=> Diphosphate + ADP-glucose (R00948, EC 2.7.7.27). Catalysed by glucose-1-phosphate adenylyltransferase: glgC (SM2011_c03923).
Step 2: ADP-glucose <=> Amylose. ADP-glucose + Amylose <=> ADP + Amylose (R02421, EC 2.4.1.21). Catalysed by starch synthase: glgA2 (SM2011_b20704), glgA1 (SM2011_c03924).
Step 3: Amylose <=> Starch (R02110, EC 2.4.1.18). Catalysed by 1,4-alpha-glucan branching enzyme: glgB1 (SM2011_c03922).
Step 4: Starch <=> Maltodextrin. Starch + n H2O <=> (n+1) Maltodextrin (R11261, EC 3.2.1.68). Catalysed by isoamylase: glgX2 (SM2011_b21446).
Step 5: Maltodextrin <=> 1-alpha-D-[(1->4)-alpha-D-Glucosyl](n-1)-alpha-D-glucopyranoside (R01824, EC 5.4.99.15). Catalysed by (1->4)-alpha-D-glucan 1-alpha-D-glucosylmutase: SM2011_b20574.
Step 6: 1-alpha-D-[(1->4)-alpha-D-Glucosyl](n-1)-alpha-D-glucopyranoside <=> alpha,alpha-Trehalose. 1-alpha-D-[(1->4)-alpha-D-Glucosyl](n-1)-alpha-D-glucopyranoside + H2O <=> alpha,alpha-Trehalose + Maltodextrin (R11256, EC 3.2.1.141). Catalysed by maltooligosyltrehalose trehalohydrolase: glgB2 (SM2011_b21447).

Reaction sequence 24
Step 1: Betaine <=> N,N-Dimethylglycine. Betaine + NADH + H+ + Oxygen <=> N,N-Dimethylglycine + NAD+ + Formaldehyde + H2O (R13016, EC 1.14.13.251). Catalysed by glycine betaine monooxygenase A: SM2011_c00982; glycine betaine monooxygenase B: SM2011_c00981.
Step 2: N,N-Dimethylglycine <=> Sarcosine. N,N-Dimethylglycine + Tetrahydrofolate + Electron-transferring flavoprotein <=> Sarcosine + 5,10-Methylenetetrahydrofolate + Reduced electron-transferring flavoprotein (R01565, EC 1.5.8.4). Catalysed by dimethylglycine dehydrogenase: SM2011_a1483, SM2011_c01663.
Step 3: Sarcosine <=> Glycine. Sarcosine + H2O + Oxygen <=> Glycine + Formaldehyde + Hydrogen peroxide (R00610, EC 1.5.3.1). Catalysed by sarcosine oxidase, subunit alpha: soxA2 (SM2011_c03931); sarcosine oxidase, subunit beta: soxB2 (SM2011_c03933); sarcosine oxidase, subunit delta: soxD2 (SM2011_c03932); sarcosine oxidase, subunit gamma: soxG2 (SM2011_c03930). Alternatively: Sarcosine + Tetrahydrofolate + Oxygen <=> Glycine + 5,10-Methylenetetrahydrofolate + Hydrogen peroxide (R12967, EC 1.5.3.24). Catalysed by sarcosine oxidase, subunit alpha: soxA2; sarcosine oxidase, subunit beta: soxB2; sarcosine oxidase, subunit delta: soxD2; sarcosine oxidase, subunit gamma: soxG2.
Step 4: Glycine <=> L-Serine. 5,10-Methylenetetrahydrofolate + Glycine + H2O <=> Tetrahydrofolate + L-Serine (R00945, EC 2.1.2.1). Catalysed by glycine hydroxymethyltransferase: glyA2 (SM2011_a2135), glyA1 (SM2011_c01770).
Step 5: L-Serine <=> Pyruvate. L-Serine <=> Pyruvate + Ammonia (R00220, EC 4.3.1.17, 4.3.1.19). Catalysed by L-serine dehydratase: sda (SM2011_c01256); threonine dehydratase: SM2011_a1872, eutB (SM2011_b20432), ilvA (SM2011_c00936).

Reaction sequence 25 (genes listed for only part of it)
Step 1: AMP <=> IMP. Reaction R00181. No gene is listed for this step.
Step 2: IMP <=> Inosine. IMP + H2O <=> Inosine + Orthophosphate (R01126, EC 3.1.3.5). Catalysed by 5'/3'-nucleotidase: surE (SM2011_c02063); 5'-nucleotidase / UDP-sugar diphosphatase: SM2011_c04018.
Step 3: From the substrate of step 1: AMP <=> Adenosine. AMP + H2O <=> Adenosine + Orthophosphate (R00183, EC 3.1.3.5). Catalysed by 5'/3'-nucleotidase: surE; 5'-nucleotidase / UDP-sugar diphosphatase: SM2011_c04018.
Step 4: Adenosine <=> Inosine. Adenosine + H2O <=> Inosine + Ammonia (R01560, EC 3.5.4.4). Catalysed by adenosine deaminase: add (SM2011_c04120); purine-nucleoside/S-methyl-5'-thioadenosine phosphorylase / adenosine deaminase: SM2011_c02683.
Step 5: Inosine <=> Hypoxanthine. Inosine + Orthophosphate <=> Hypoxanthine + alpha-D-Ribose 1-phosphate (R01863, EC 2.4.2.1). Catalysed by purine-nucleoside phosphorylase: deoD (SM2011_c04123); purine-nucleoside/S-methyl-5'-thioadenosine phosphorylase / adenosine deaminase: SM2011_c02683.
Step 6: Hypoxanthine <=> Xanthine. Hypoxanthine + NAD+ + H2O <=> Xanthine + NADH + H+ (R01768, EC 1.17.1.4). Catalysed by xanthine dehydrogenase molybdenum-binding subunit: SM2011_b20132; xanthine dehydrogenase YagR molybdenum-binding subunit: SM2011_a2353, SM2011_b20395, SM2011_b21556; xanthine dehydrogenase YagS FAD-binding subunit: SM2011_a2351, SM2011_b20396, SM2011_b21338, SM2011_b21557; xanthine dehydrogenase small subunit: xdhA2, xdhA1; xanthine dehydrogenase large subunit: xdhB2, xdhB1; xanthine dehydrogenase YagT iron-sulfur-binding subunit: SM2011_a2349, SM2011_b20397, SM2011_b21337, SM2011_b21558.
Step 7: Xanthine <=> Urate. Reaction R02103 (SM2011_b20132, SM2011_a2353, SM2011_b20395, SM2011_b21556, SM2011_a2351, SM2011_b20396, SM2011_b21338, SM2011_b21557, xdhA2, xdhA1, xdhB2, xdhB1, SM2011_a2349, SM2011_b20397, SM2011_b21337, SM2011_b21558), as in step 1 of reaction sequence 22.

Reaction sequence 26
Step 1: IMP <=> Xanthosine 5'-phosphate. IMP + NAD+ + H2O <=> Xanthosine 5'-phosphate + NADH + H+ (R01130, EC 1.1.1.205). Catalysed by IMP dehydrogenase: guaB (SM2011_c00815).
Step 2: Xanthosine 5'-phosphate <=> GMP. ATP + Xanthosine 5'-phosphate + Ammonia <=> AMP + Diphosphate + GMP (R01230, EC 6.3.5.2). Catalysed by GMP synthase (glutamine-hydrolysing): guaA (SM2011_c00394), SM2011_c03236. Alternatively: ATP + Xanthosine 5'-phosphate + L-Glutamine + H2O <=> AMP + Diphosphate + GMP + L-Glutamate (R01231, EC 6.3.5.2). Catalysed by GMP synthase (glutamine-hydrolysing): guaA, SM2011_c03236.
Step 3: GMP <=> GDP. ATP + GMP <=> ADP + GDP (R00332, EC 2.7.4.8). Catalysed by guanylate kinase: gmk (SM2011_c00577).
Step 4: GDP <=> GTP. ATP + GDP <=> ADP + GTP (R00330, EC 2.7.4.6). Catalysed by nucleoside-diphosphate kinase: ndk (SM2011_c00595).

Reaction sequence 27
Step 1: UMP <=> UDP. ATP + UMP <=> ADP + UDP (R00158, EC 2.7.4.22). Catalysed by uridylate kinase: pyrH (SM2011_c02099).
Step 2: UDP <=> UTP. ATP + UDP <=> ADP + UTP (R00156, EC 2.7.4.6). Catalysed by nucleoside-diphosphate kinase: ndk.
Step 3: UTP <=> CTP. ATP + UTP + Ammonia <=> ADP + Orthophosphate + CTP (R00571, EC 6.3.4.2). Catalysed by CTP synthase: pyrG (SM2011_c01025). Alternatively: ATP + UTP + L-Glutamine + H2O <=> ADP + Orthophosphate + CTP + L-Glutamate (R00573, EC 6.3.4.2). Catalysed by CTP synthase: pyrG.
Step 4: CTP <=> CDP. ATP + CDP <=> ADP + CTP (R00570, EC 2.7.4.6). Catalysed by nucleoside-diphosphate kinase: ndk.

Reaction sequence 28
Step 1: D-Glucuronate <=> D-Fructuronate (R01482, EC 5.3.1.12). Catalysed by glucuronate isomerase: uxaC (SM2011_b21354).
Step 2: D-Fructuronate <=> D-Mannonate. D-Mannonate + NAD+ <=> D-Fructuronate + NADH + H+ (R02454, EC 1.1.1.57). Catalysed by fructuronate reductase: uxuB (SM2011_b20749).
Step 3: D-Mannonate <=> 2-Dehydro-3-deoxy-D-gluconate. D-Mannonate <=> 2-Dehydro-3-deoxy-D-gluconate + H2O (R05606, EC 4.2.1.8). Catalysed by mannonate dehydratase: uxuA (SM2011_b20446).
Step 4: 2-Dehydro-3-deoxy-D-gluconate <=> 2-Dehydro-3-deoxy-6-phospho-D-gluconate. ATP + 2-Dehydro-3-deoxy-D-gluconate <=> ADP + 2-Dehydro-3-deoxy-6-phospho-D-gluconate (R01541, EC 2.7.1.45). Catalysed by 2-dehydro-3-deoxygluconokinase: kdgK (SM2011_c01531).
Step 5: 2-Dehydro-3-deoxy-6-phospho-D-gluconate <=> Pyruvate + D-Glyceraldehyde 3-phosphate. 2-Dehydro-3-deoxy-6-phospho-D-gluconate <=> D-Glyceraldehyde 3-phosphate + Pyruvate (R05605, EC 4.1.2.14). Catalysed by 2-dehydro-3-deoxyphosphogluconate aldolase / (4S)-4-hydroxy-2-oxoglutarate aldolase: eda1 (SM2011_c02043), eda2 (SM2011_c03153).

Reaction sequence 29
Step 1: L-Tyrosine <=> 3-(4-Hydroxyphenyl)pyruvate. L-Tyrosine + 2-Oxoglutarate <=> 3-(4-Hydroxyphenyl)pyruvate + L-Glutamate (R00734, EC 2.6.1.1, 2.6.1.57, 2.6.1.9). Catalysed by aspartate aminotransferase: aatA (SM2011_c01578), aatB (SM2011_c04386); histidinol-phosphate aminotransferase: hisC3, hisC1, hisC4, hisC2; aromatic-amino-acid transaminase: SM2011_c00387.
Step 2: 3-(4-Hydroxyphenyl)pyruvate <=> Homogentisate. 3-(4-Hydroxyphenyl)pyruvate + Oxygen <=> Homogentisate + CO2 (R02521, EC 1.13.11.27). Catalysed by 4-hydroxyphenylpyruvate dioxygenase: SM2011_c03211.
Step 3: Homogentisate <=> 4-Maleylacetoacetate. Homogentisate + Oxygen <=> 4-Maleylacetoacetate (R02519, EC 1.13.11.5). Catalysed by homogentisate 1,2-dioxygenase: hmgA (SM2011_c03208).
Step 4: 4-Maleylacetoacetate <=> 4-Fumarylacetoacetate (R03181, EC 5.2.1.2). Catalysed by maleylacetoacetate isomerase: maiA (SM2011_c03206).
Step 5: 4-Fumarylacetoacetate <=> Acetoacetate + Fumarate. Acetoacetate + Fumarate <=> 4-Fumarylacetoacetate + H2O (R01364, EC 3.7.1.2). Catalysed by fumarylacetoacetate (FAA) hydrolase: SM2011_c03207.

Reaction sequence 30
Step 1: L-Histidine <=> Urocanate. L-Histidine <=> Urocanate + Ammonia (R01168, EC 4.3.1.3). Catalysed by histidine ammonia-lyase: SM2011_a0306, hutH1 (SM2011_b21165), hutH2 (SM2011_c00669).
Step 2: Urocanate <=> 4-Imidazolone-5-propanoate. 4-Imidazolone-5-propanoate <=> Urocanate + H2O (R02914, EC 4.2.1.49). Catalysed by urocanate hydratase: hutU (SM2011_b21163).
Step 3: 4-Imidazolone-5-propanoate <=> N-Formimino-L-glutamate. 4-Imidazolone-5-propanoate + H2O <=> N-Formimino-L-glutamate (R02288, EC 3.5.2.7). Catalysed by imidazolonepropionase: hutI (SM2011_b21166).
Step 4: N-Formimino-L-glutamate <=> N-Formyl-L-glutamate. N-Formimino-L-glutamate + H2O <=> N-Formyl-L-glutamate + Ammonia (R02286, EC 3.5.3.13). Catalysed by formimidoylglutamate deiminase: SM2011_c00673.
Step 5: N-Formyl-L-glutamate <=> L-Glutamate. N-Formyl-L-glutamate + H2O <=> Formate + L-Glutamate (R00525, EC 3.5.1.68). Catalysed by N-formylglutamate deformylase: hutG (SM2011_b21164).

Reaction sequence 31
Step 1: L-Aspartate <=> Iminoaspartate. L-Aspartate + Oxygen <=> Iminoaspartate + Hydrogen peroxide (R00481, EC 1.4.3.16). Catalysed by L-aspartate oxidase: nadB (SM2011_c02599).
Step 2: Iminoaspartate <=> Quinolinate. Quinolinate + 2 H2O + Orthophosphate <=> Iminoaspartate + Glycerone phosphate (R04292, EC 2.5.1.72). Catalysed by quinolinate synthase: nadA (SM2011_c02601).
Step 3: Quinolinate <=> Nicotinate D-ribonucleotide. Nicotinate D-ribonucleotide + Diphosphate + CO2 <=> Quinolinate + 5-Phospho-alpha-D-ribose 1-diphosphate (R03348, EC 2.4.2.19). Catalysed by nicotinate-nucleotide pyrophosphorylase (carboxylating): nadC (SM2011_c02598).
Step 4: Nicotinate D-ribonucleotide <=> Deamino-NAD+. ATP + Nicotinate D-ribonucleotide <=> Diphosphate + Deamino-NAD+ (R03005, EC 2.7.7.18). Catalysed by nicotinate-nucleotide adenylyltransferase: nadD (SM2011_c03778).
Step 5: Deamino-NAD+ <=> NAD+. ATP + Deamino-NAD+ + Ammonia <=> AMP + Diphosphate + NAD+ (R00189, EC 6.3.1.5). Catalysed by NAD+ synthase: nadE1 (SM2011_b20649), nadE2 (SM2011_c00161).

Reaction sequence 32
Step 1: Pantothenate <=> D-4'-Phosphopantothenate. ATP + Pantothenate <=> ADP + D-4'-Phosphopantothenate (R03018, EC 2.7.1.33). Catalysed by type I pantothenate kinase: coaA (SM2011_c02567).
Step 2: D-4'-Phosphopantothenate <=> (R)-4'-Phosphopantothenoyl-L-cysteine. CTP + D-4'-Phosphopantothenate + L-Cysteine <=> CMP + Diphosphate + (R)-4'-Phosphopantothenoyl-L-cysteine (R04231, EC 6.3.2.5). Catalysed by phosphopantothenoylcysteine decarboxylase / phosphopantothenate---cysteine ligase: coaBC (SM2011_c01161).
Step 3: (R)-4'-Phosphopantothenoyl-L-cysteine <=> Pantetheine 4'-phosphate. (R)-4'-Phosphopantothenoyl-L-cysteine <=> Pantetheine 4'-phosphate + CO2 (R03269, EC 4.1.1.36). Catalysed by phosphopantothenoylcysteine decarboxylase / phosphopantothenate---cysteine ligase: coaBC.
Step 4: Pantetheine 4'-phosphate <=> Dephospho-CoA. ATP + Pantetheine 4'-phosphate <=> Diphosphate + Dephospho-CoA (R03035, EC 2.7.7.3). Catalysed by pantetheine-phosphate adenylyltransferase: coaD (SM2011_c01209).
Step 5: Dephospho-CoA <=> CoA. ATP + Dephospho-CoA <=> ADP + CoA (R00130, EC 2.7.1.24). Catalysed by dephospho-CoA kinase: coaE (SM2011_c02790).

Reaction sequence 33
Step 1: D-Galactonate <=> 2-Dehydro-3-deoxy-D-galactonate. D-Galactonate <=> 2-Dehydro-3-deoxy-D-galactonate + H2O (R03033, EC 4.2.1.6). Catalysed by galactonate dehydratase: dgoA (SM2011_b20510).
Step 2: 2-Dehydro-3-deoxy-D-galactonate <=> 2-Dehydro-3-deoxy-6-phospho-D-galactonate. ATP + 2-Dehydro-3-deoxy-D-galactonate <=> ADP + 2-Dehydro-3-deoxy-6-phospho-D-galactonate (R03387, EC 2.7.1.58). Catalysed by 2-dehydro-3-deoxygalactonokinase: dgoK1 (SM2011_c00881).
Step 3: 2-Dehydro-3-deoxy-6-phospho-D-galactonate <=> D-Glyceraldehyde 3-phosphate. 2-Dehydro-3-deoxy-6-phospho-D-galactonate <=> Pyruvate + D-Glyceraldehyde 3-phosphate (R01064, EC 4.1.2.21). Catalysed by 2-dehydro-3-deoxyphosphogalactonate aldolase: dgoA (SM2011_c00882).
Step 4: D-Glyceraldehyde 3-phosphate <=> 3-Phospho-D-glyceroyl phosphate. Reaction R01061 (gap), as in step 3 of reaction sequence 2.
Step 5: 3-Phospho-D-glyceroyl phosphate <=> 3-Phospho-D-glycerate. Reaction R01512 (pgk), as in step 2 of reaction sequence 2.

Reaction sequence 34
Step 1: GTP <=> (8S)-3',8-Cyclo-7,8-dihydroguanosine 5'-triphosphate. GTP + S-Adenosyl-L-methionine + Reduced acceptor <=> (8S)-3',8-Cyclo-7,8-dihydroguanosine 5'-triphosphate + 5'-Deoxyadenosine + L-Methionine + Acceptor (R09394, EC 4.1.99.22). Catalysed by GTP 3',8-cyclase: moaA (SM2011_c00144).
Step 2: (8S)-3',8-Cyclo-7,8-dihydroguanosine 5'-triphosphate <=> Precursor Z. (8S)-3',8-Cyclo-7,8-dihydroguanosine 5'-triphosphate + H2O <=> Precursor Z + Diphosphate (R11372, EC 4.6.1.17). Catalysed by cyclic pyranopterin monophosphate synthase: moaC (SM2011_c00237).
Step 3: Precursor Z <=> Molybdopterin. Precursor Z + 2 Thiocarboxy-[sulfur-carrier protein] <=> Molybdopterin + 2 Sulfur-carrier protein (R09395, EC 2.8.1.12). Catalysed by molybdopterin synthase catalytic subunit: moaE (SM2011_c00599).
Step 4: Molybdopterin <=> Adenylated molybdopterin. ATP + Molybdopterin <=> Diphosphate + Adenylated molybdopterin (R09726, EC 2.7.7.75). Catalysed by molybdopterin adenylyltransferase: moaB (SM2011_c00863).
Step 5: Adenylated molybdopterin <=> Molybdoenzyme molybdenum cofactor. Adenylated molybdopterin + Molybdate <=> Molybdoenzyme molybdenum cofactor + AMP + H2O (R09735, EC 2.10.1.1). Catalysed by molybdopterin molybdotransferase: moeA (SM2011_c00238).

Reaction sequence 35
Step 1: IMP <=> N6-(1,2-Dicarboxyethyl)-AMP. GTP + IMP + L-Aspartate <=> GDP + Orthophosphate + N6-(1,2-Dicarboxyethyl)-AMP (R01135, EC 6.3.4.4). Catalysed by adenylosuccinate synthase: purA (SM2011_c00643).
Step 2: N6-(1,2-Dicarboxyethyl)-AMP <=> AMP. N6-(1,2-Dicarboxyethyl)-AMP <=> Fumarate + AMP (R01083, EC 4.3.2.2). Catalysed by adenylosuccinate lyase: purB.
Step 3: AMP <=> ADP. ATP + AMP <=> 2 ADP (R00127, EC 2.7.4.3). Catalysed by adenylate kinase: adk (SM2011_c01288).
Step 4: ADP <=> ATP. ATP + NDP <=> ADP + Nucleoside triphosphate (R00331, EC 2.7.4.6). Catalysed by nucleoside-diphosphate kinase: ndk.

Reaction sequence 36
Step 1: Tetrahydrofolate <=> 5,10-Methylenetetrahydrofolate. Reaction R00945 (glyA2, glyA1), as in step 4 of reaction sequence 24.
Step 2: 5,10-Methylenetetrahydrofolate <=> 5,10-Methenyltetrahydrofolate. 5,10-Methylenetetrahydrofolate + NADP+ <=> 5,10-Methenyltetrahydrofolate + NADPH (R01220, EC 1.5.1.5). Catalysed by methylenetetrahydrofolate dehydrogenase (NADP+) / methenyltetrahydrofolate cyclohydrolase: folD1 (SM2011_c02604), folD2 (SM2011_c03059).
Step 3: 5,10-Methenyltetrahydrofolate <=> 10-Formyltetrahydrofolate. 5,10-Methenyltetrahydrofolate + H2O <=> 10-Formyltetrahydrofolate + H+ (R01655, EC 3.5.4.9). Catalysed by methylenetetrahydrofolate dehydrogenase (NADP+) / methenyltetrahydrofolate cyclohydrolase: folD1, folD2.
Step 4: 10-Formyltetrahydrofolate <=> Tetrahydrofolate. Tetrahydrofolate + Formate + ATP <=> ADP + Orthophosphate + 10-Formyltetrahydrofolate (R00943, EC 6.3.4.3). Catalysed by formate--tetrahydrofolate ligase: fhs (SM2011_c02728).

Reaction sequence 37
Step 1: Glycine + Lipoylprotein <=> [Protein]-S8-aminomethyldihydrolipoyllysine + CO2 (R03425, EC 1.4.4.2). Catalysed by glycine cleavage system P protein (glycine dehydrogenase): gcvP (SM2011_c02049).
Step 2: [Protein]-S8-aminomethyldihydrolipoyllysine + Tetrahydrofolate <=> Dihydrolipoylprotein + 5,10-Methylenetetrahydrofolate + Ammonia (R04125, EC 2.1.2.10). Catalysed by glycine cleavage system T protein (aminomethyltransferase): SM2011_a2145, gcvT (SM2011_c02047), SM2011_c04148, SM2011_c04153.
Step 3: Dihydrolipoylprotein <=> Lipoylprotein. Dihydrolipoylprotein + NAD+ <=> Lipoylprotein + NADH + H+ (R03815, EC 1.8.1.4). Catalysed by dihydrolipoyl dehydrogenase: lpdA1, lpdA2, lpdA3.
Step 4: From the substrate of step 2: Glycine + Tetrahydrofolate <=> Ammonia + 5,10-Methylenetetrahydrofolate. Glycine + Tetrahydrofolate + NAD+ <=> 5,10-Methylenetetrahydrofolate + Ammonia + CO2 + NADH + H+ (R01221, EC 1.4.1.27). Catalysed by glycine cleavage system P protein (glycine dehydrogenase): gcvP; dihydrolipoyl dehydrogenase: lpdA1, lpdA2, lpdA3; glycine cleavage system T protein (aminomethyltransferase): SM2011_a2145, gcvT, SM2011_c04148, SM2011_c04153; glycine cleavage system H protein: gcvH (SM2011_c02048).

Reaction sequence 38
Step 1: 3-Methyl-2-oxobutanoic acid + Acetyl-CoA <=> alpha-Isopropylmalate. alpha-Isopropylmalate + CoA <=> Acetyl-CoA + 3-Methyl-2-oxobutanoic acid + H2O (R01213, EC 2.3.3.13). Catalysed by 2-isopropylmalate synthase: leuA2 (SM2011_c02546), leuA1 (SM2011_c02717).
Step 2: alpha-Isopropylmalate => (2R,3S)-3-Isopropylmalate. alpha-Isopropylmalate <=> 2-Isopropylmaleate + H2O (R03968, EC 4.2.1.33). Catalysed by 3-isopropylmalate/(R)-2-methylmalate dehydratase large subunit: leuC (SM2011_c03823); 3-isopropylmalate/(R)-2-methylmalate dehydratase small subunit: leuD (SM2011_c03795). Then: (2R,3S)-3-Isopropylmalate <=> 2-Isopropylmaleate + H2O (R04001, EC 4.2.1.33). Catalysed by 3-isopropylmalate/(R)-2-methylmalate dehydratase large subunit: leuC; 3-isopropylmalate/(R)-2-methylmalate dehydratase small subunit: leuD.
Step 3: (2R,3S)-3-Isopropylmalate <=> 4-Methyl-2-oxopentanoate. (2R,3S)-3-Isopropylmalate + NAD+ <=> (2S)-2-Isopropyl-3-oxosuccinate + NADH + H+ (R04426, EC 1.1.1.85). Catalysed by 3-isopropylmalate dehydrogenase: leuB (SM2011_c04405). Then: 4-Methyl-2-oxopentanoate + CO2 <=> (2S)-2-Isopropyl-3-oxosuccinate (R01652). Non-enzymatic.

Reaction sequence 39 (genes listed for only part of it)
Step 1: Acetyl-CoA <=> Malonyl-CoA. ATP + Acetyl-CoA + HCO3- <=> ADP + Orthophosphate + Malonyl-CoA (R00742, EC 6.4.1.2). Catalysed by acetyl-CoA carboxylase, biotin carboxylase subunit: accC (SM2011_c01345); acetyl-CoA carboxylase carboxyl transferase subunit alpha: accA (SM2011_c00690); acetyl-CoA carboxylase carboxyl transferase subunit beta: accD (SM2011_c02764); acetyl-CoA carboxylase biotin carboxyl carrier protein: accB (SM2011_c01344).
Step 2: Malonyl-CoA <=> Malonyl-[acyl-carrier protein]. Malonyl-CoA + Acyl-carrier protein <=> CoA + Malonyl-[acyl-carrier protein] (R01626, EC 2.3.1.39). Catalysed by [acyl-carrier-protein] S-malonyltransferase: fabD (SM2011_c00571).
Step 3: From the substrate of step 1: Acetyl-CoA <=> Acetyl-[acyl-carrier protein]. Reaction R01624. No gene is listed for this step.
Step 4: Acetyl-[acyl-carrier protein] + Malonyl-[acyl-carrier protein] <=> Acetoacetyl-[acp]. Reaction R04355 (fabB, fabF, SM2011_c04273, fabF2), as in step 1 of reaction sequence 1.
  Alternative to steps 3-4: Acetyl-CoA + Malonyl-[acyl-carrier protein] <=> Acetoacetyl-[acp]. Acetyl-CoA + Malonyl-[acyl-carrier protein] <=> Acetoacetyl-[acp] + CoA + CO2 (R10707, EC 2.3.1.180). Catalysed by 3-oxoacyl-[acyl-carrier-protein] synthase III: fabH (SM2011_c01785).

Reaction sequence 40
Step 1: D-Glucose 1-phosphate <=> dTDP-glucose. dTTP + D-Glucose 1-phosphate <=> Diphosphate + dTDP-glucose (R02328, EC 2.7.7.24). Catalysed by glucose-1-phosphate thymidylyltransferase: wgaG (SM2011_b21324).
Step 2: dTDP-glucose <=> dTDP-4-oxo-6-deoxy-D-glucose. dTDP-glucose <=> dTDP-4-oxo-6-deoxy-D-glucose + H2O (R06513, EC 4.2.1.46). Catalysed by dTDP-glucose 4,6-dehydratase: wgaI (SM2011_b21326).
Step 3: dTDP-4-oxo-6-deoxy-D-glucose <=> dTDP-4-dehydro-beta-L-rhamnose (R06514, EC 5.1.3.13). Catalysed by dTDP-4-dehydrorhamnose 3,5-epimerase: wgaH (SM2011_b21325), rmlC (SM2011_b21428).
Step 4: dTDP-4-dehydro-beta-L-rhamnose <=> dTDP-L-rhamnose. dTDP-L-rhamnose + NADP+ <=> dTDP-4-dehydro-beta-L-rhamnose + NADPH + H+ (R02777, EC 1.1.1.133). Catalysed by dTDP-4-dehydrorhamnose reductase: wgaJ (SM2011_b21327).

Reaction sequence 41
Step 1: Octanoyl-[acp] <=> [Lipoyl-carrier protein E2]-N6-octanoyl-L-lysine. Octanoyl-[acp] + Lipoyl-carrier protein E2 <=> [Lipoyl-carrier protein E2]-N6-octanoyl-L-lysine + Acyl-carrier protein (R12427, EC 2.3.1.181). Catalysed by lipoyl(octanoyl) transferase: lipB (SM2011_c01268).
Step 2: [Lipoyl-carrier protein E2]-N6-octanoyl-L-lysine <=> Enzyme N6-(dihydrolipoyl)lysine. [Lipoyl-carrier protein E2]-N6-octanoyl-L-lysine + [Fe-S] cluster scaffold protein carrying a [4Fe-4S]2+ cluster + 2 S-Adenosyl-L-methionine + 2 Reduced [2Fe-2S] ferredoxin + 8 H+ <=> Enzyme N6-(dihydrolipoyl)lysine + [Fe-S] cluster scaffold protein + 2 Hydrogen sulfide + 4 Fe2+ + 2 L-Methionine + 2 5'-Deoxyadenosine + 2 Oxidized [2Fe-2S] ferredoxin (R12423, EC 2.8.1.8). Catalysed by lipoyl synthase: lipA (SM2011_c01037).
Step 3: From the substrate of step 1: Octanoyl-[acp] <=> [Glycine cleavage system H]-N6-octanoyl-L-lysine. Octanoyl-[acp] + Glycine cleavage system H <=> [Glycine cleavage system H]-N6-octanoyl-L-lysine + Acyl-carrier protein (R12428, EC 2.3.1.181). Catalysed by lipoyl(octanoyl) transferase: lipB.
Step 4: [Glycine cleavage system H]-N6-octanoyl-L-lysine <=> Dihydrolipoylprotein. [Glycine cleavage system H]-N6-octanoyl-L-lysine + [Fe-S] cluster scaffold protein carrying a [4Fe-4S]2+ cluster + 2 S-Adenosyl-L-methionine + 2 Reduced [2Fe-2S] ferredoxin + 8 H+ <=> Dihydrolipoylprotein + [Fe-S] cluster scaffold protein + 2 Hydrogen sulfide + 4 Fe2+ + 2 L-Methionine + 2 5'-Deoxyadenosine + 2 Oxidized [2Fe-2S] ferredoxin (R12424, EC 2.8.1.8). Catalysed by lipoyl synthase: lipA.

Reaction sequence 42
Step 1: GMP <=> Guanosine. GMP + H2O <=> Guanosine + Orthophosphate (R01227, EC 3.1.3.5). Catalysed by 5'/3'-nucleotidase: surE; 5'-nucleotidase / UDP-sugar diphosphatase: SM2011_c04018.
Step 2: Guanosine <=> Guanine. Guanosine + Orthophosphate <=> Guanine + alpha-D-Ribose 1-phosphate (R02147, EC 2.4.2.1). Catalysed by purine-nucleoside phosphorylase: deoD; purine-nucleoside/S-methyl-5'-thioadenosine phosphorylase / adenosine deaminase: SM2011_c02683.
Step 3: Guanine <=> Xanthine. Guanine + H2O <=> Xanthine + Ammonia (R01676, EC 3.5.4.3). Catalysed by guanine deaminase: guaD2 (SM2011_b20849), guaD1 (SM2011_b21293).
Step 4: Xanthine <=> Urate. Reaction R02103 (SM2011_b20132, SM2011_a2353, SM2011_b20395, SM2011_b21556, SM2011_a2351, SM2011_b20396, SM2011_b21338, SM2011_b21557, xdhA2, xdhA1, xdhB2, xdhB1, SM2011_a2349, SM2011_b20397, SM2011_b21337, SM2011_b21558), as in step 1 of reaction sequence 22.

Reaction sequence 43
Step 1: Ectoine <=> N(alpha)-Acetyl-L-2,4-diaminobutyrate. Ectoine + H2O <=> N(alpha)-Acetyl-L-2,4-diaminobutyrate (R09800, EC 3.5.4.44). Catalysed by ectoine hydrolase: eutD (SM2011_b20434).
Step 2: N(alpha)-Acetyl-L-2,4-diaminobutyrate <=> L-2,4-Diaminobutanoate. N(alpha)-Acetyl-L-2,4-diaminobutyrate + H2O <=> L-2,4-Diaminobutanoate + Acetate (R09801, EC 3.5.1.125). Catalysed by N2-acetyl-L-2,4-diaminobutanoate deacetylase: eutE (SM2011_b20435).
Step 3: L-2,4-Diaminobutanoate <=> L-Aspartate 4-semialdehyde. L-Glutamate + L-Aspartate 4-semialdehyde <=> 2-Oxoglutarate + L-2,4-Diaminobutanoate (R06977, EC 2.6.1.76). Catalysed by diaminobutyrate-2-oxoglutarate transaminase: rhbA (SM2011_a2400); L-2,4-diaminobutyrate transaminase: SM2011_b20423.
Step 4: L-Aspartate 4-semialdehyde <=> L-Aspartate. L-Aspartate 4-semialdehyde + NAD+ + H2O <=> L-Aspartate + NADH + H+ (R09805, EC 1.2.1.-). Catalysed by aspartate-semialdehyde dehydrogenase: SM2011_b20424.

Reaction sequence 44
Step 1: 3-Phospho-D-glycerate <=> 3-Phosphonooxypyruvate. 3-Phospho-D-glycerate + NAD+ <=> 3-Phosphonooxypyruvate + NADH + H+ (R01513, EC 1.1.1.95). Catalysed by D-3-phosphoglycerate dehydrogenase / 2-oxoglutarate reductase: SM2011_a1347, serA (SM2011_c00641), SM2011_c01622, SM2011_c02045.
Step 2: 3-Phosphonooxypyruvate <=> O-Phospho-L-serine. O-Phospho-L-serine + 2-Oxoglutarate <=> 3-Phosphonooxypyruvate + L-Glutamate (R04173, EC 2.6.1.52). Catalysed by phosphoserine aminotransferase: serC (SM2011_c00640).
Step 3: O-Phospho-L-serine <=> L-Serine. O-Phospho-L-serine + H2O <=> L-Serine + Orthophosphate (R00582, EC 3.1.3.3). Catalysed by phosphoserine phosphatase: serB (SM2011_c01494).

Reaction sequence 45
Step 1: Chorismate <=> Prephenate (R01715, EC 5.4.99.5). Catalysed by chorismate mutase: pheAa (SM2011_c03858).
Step 2: Prephenate <=> Phenylpyruvate. Prephenate <=> Phenylpyruvate + H2O + CO2 (R01373, EC 4.2.1.51). Catalysed by prephenate dehydratase: pheA (SM2011_c02899).
Step 3: Phenylpyruvate <=> L-Phenylalanine. L-Phenylalanine + 2-Oxoglutarate <=> Phenylpyruvate + L-Glutamate (R00694, EC 2.6.1.1, 2.6.1.57, 2.6.1.9). Catalysed by aspartate aminotransferase: aatA, aatB; histidinol-phosphate aminotransferase: hisC3, hisC1, hisC4, hisC2; aromatic-amino-acid transaminase: SM2011_c00387.

Reaction sequence 46
Step 1: Chorismate <=> Prephenate. Reaction R01715 (pheAa), as in step 1 of reaction sequence 45.
Step 2: Prephenate <=> L-Arogenate. Oxaloacetate + L-Arogenate <=> L-Aspartate + Prephenate (R01731, EC 2.6.1.57). Catalysed by aromatic-amino-acid transaminase: SM2011_c00387.
Step 3: L-Arogenate <=> L-Tyrosine. L-Arogenate + NAD+ <=> L-Tyrosine + CO2 + NADH + H+ (R00732, EC 1.3.1.43). Catalysed by cyclohexadieny/prephenate dehydrogenase: tyrC (SM2011_c00711).

Reaction sequence 47
Step 1: L-Glutamate <=> L-Glutamyl 5-phosphate. ATP + L-Glutamate <=> ADP + L-Glutamyl 5-phosphate (R00239, EC 2.7.2.11). Catalysed by glutamate 5-kinase: proB2 (SM2011_c03252), proB1 (SM2011_c03776).
Step 2: L-Glutamyl 5-phosphate <=> L-Glutamate 5-semialdehyde. L-Glutamate 5-semialdehyde + Orthophosphate + NADP+ <=> L-Glutamyl 5-phosphate + NADPH + H+ (R03313, EC 1.2.1.41). Catalysed by glutamate-5-semialdehyde dehydrogenase: proA (SM2011_c03777).
Step 3: L-Glutamate 5-semialdehyde <=> (S)-1-Pyrroline-5-carboxylate. L-Glutamate 5-semialdehyde <=> (S)-1-Pyrroline-5-carboxylate + H2O (R03314). Non-enzymatic.
Step 4: (S)-1-Pyrroline-5-carboxylate <=> L-Proline. L-Proline + NADP+ <=> (S)-1-Pyrroline-5-carboxylate + NADPH + H+ (R01251, EC 1.5.1.2). Catalysed by pyrroline-5-carboxylate reductase: SM2011_b20003, proC (SM2011_c02677).

Reaction sequence 48
Step 1: Propanoyl-CoA <=> (S)-Methylmalonyl-CoA. ATP + Propanoyl-CoA + HCO3- <=> ADP + Orthophosphate + (S)-Methylmalonyl-CoA (R01859, EC 6.4.1.3). Catalysed by propionyl-CoA carboxylase alpha subunit: pccA (SM2011_b20756); propionyl-CoA carboxylase beta subunit: pccB (SM2011_b20755).
Step 2: (S)-Methylmalonyl-CoA <=> (R)-Methylmalonyl-CoA. (R)-Methylmalonyl-CoA <=> (S)-Methylmalonyl-CoA (R02765, EC 5.1.99.1). Catalysed by methylmalonyl-CoA/ethylmalonyl-CoA epimerase: SM2011_c01930.
Step 3: (R)-Methylmalonyl-CoA <=> Succinyl-CoA (R00833, EC 5.4.99.2). Catalysed by methylmalonyl-CoA mutase: bhbA (SM2011_b20757).

Reaction sequence 49
Step 1: alpha-D-Glucose <=> alpha-D-Glucose 6-phosphate. ATP + alpha-D-Glucose <=> ADP + alpha-D-Glucose 6-phosphate (R01786, EC 2.7.1.2). Catalysed by glucokinase: glk (SM2011_c02835).
Step 2: alpha-D-Glucose 6-phosphate <=> D-Glucose 1-phosphate. D-Glucose 1-phosphate <=> alpha-D-Glucose 6-phosphate (R00959, EC 5.4.2.2). Catalysed by phosphoglucomutase: pgm (SM2011_c03925); phosphomannomutase / phosphoglucomutase: manB (SM2011_b21081).
Step 3: D-Glucose 1-phosphate <=> UDP-glucose. UTP + D-Glucose 1-phosphate <=> Diphosphate + UDP-glucose (R00289, EC 2.7.7.9). Catalysed by UTP--glucose-1-phosphate uridylyltransferase: exoN (SM2011_b20960), exoN2 (SM2011_c04023).

Name of this pathway: Metabolic pathways - Sinorhizobium meliloti 2011
KEGG pathway smel01100
